sucrose degradation IV (sucrose phosphorylase) in an organism or community that the file does not name
Subsystem of C_symbiosum (DriesClose/Validation-PaRMMoSaHN), a genome-scale metabolic model of an organism or community that the file does not name. It holds 12 reactions and 4 genes.

1. ATP:D-fructose 6-phosphotransferase (rxn00547_c0), EC 2.7.1.4
   ATP + D-Fructose -> H+ + ADP + D-fructose-6-phosphate  (cytosol)
   Genes: NOEMGP_15455

2. D-glucose-6-phosphate aldose-ketose-isomerase (rxn00558_c0), EC 5.3.1.9
   D-glucose-6-phosphate <-> D-fructose-6-phosphate  (cytosol)
   Genes: NOEMGP_13320

3. beta-D-Glucose 6-phosphate ketol-isomerase (rxn02380_c0), EC 5.3.1.9
   beta-D-Glucose 6-phosphate <-> D-fructose-6-phosphate  (cytosol)
   Genes: NOEMGP_13320

4. alpha-D-Glucose 1-phosphate 1,6-phosphomutase (rxn00704_c0), EC 5.4.2.2, 2.7.5.1
   Glucose-1-phosphate <-> D-glucose-6-phosphate  (cytosol)
   Genes: NOEMGP_11010

5. alpha-D-Glucose 6-phosphate ketol-isomerase (rxn01977_c0), EC 5.3.1.9
   D-glucose-6-phosphate <-> beta-D-Glucose 6-phosphate  (cytosol)
   Genes: NOEMGP_13320

6. alpha-D-glucose 1,6-phosphomutase (rxn12204_c0), EC 5.4.2.2, 2.7.5.1
   Glucose-1-phosphate <-> beta-D-Glucose 6-phosphate  (cytosol)
   Genes: NOEMGP_11010

7. D-Ribose 1,5-phosphomutase (rxn00778_c0), EC 5.4.2.7, 2.7.5.6
   Ribose 1-phosphate <-> ribose-5-phosphate  (cytosol)
   Genes: NOEMGP_05600 or NOEMGP_11010

8. alpha-D-Hexose 1-phosphate 1,6-phosphomutase (rxn02379_c0), EC 5.4.2.2, 2.7.5.1
   alpha-D-Hexose 1-phosphate <-> alpha-D-Hexose 6-phosphate  (cytosol)
   Genes: NOEMGP_11010

9. ATP:D-fructose 6-phosphotransferase (rxn15081_c0), EC 2.7.1.4
   ATP + D-Fructose -> H+ + ADP + 6-O-phosphonato-beta-D-fructofuranose  (cytosol)
   Genes: NOEMGP_15455

10. alpha-D-Glucose 6-phosphate ketol-isomerase (rxn15364_c0), EC 5.3.1.9
   6-O-phosphonato-alpha-D-glucopyranose <-> 6-O-phosphonato-beta-D-fructofuranose  (cytosol)
   Genes: NOEMGP_13320

11. D-Ribose 1,5-phosphomutase (rxn15115_c0), EC 5.4.2.7, 2.7.5.6
   Ribose 1-phosphate <-> alpha-D-Ribose 5-phosphate  (cytosol)
   Genes: NOEMGP_05600 or NOEMGP_11010

12. ATP:D-fructose 6-phosphotransferase (rxn15435_c0), EC 2.7.1.4
   ATP + FRUCTOSE -> H+ + ADP + 6-O-phosphonato-beta-D-fructofuranose  (cytosol)
   Genes: NOEMGP_15455

Genes: NOEMGP_15455, NOEMGP_13320, NOEMGP_11010, NOEMGP_05600